# RNA degradation - Streptococcus agalactiae NGBS572
KEGG pathway sagg03018
Organism: Streptococcus agalactiae NGBS572 (Prokaryotes > Bacteria > Bacilli > Streptococcus)
The steps and any description are KEGG's general ones. This genome's genes are matched to them by orthology.
Class: Genetic Information Processing > Folding, sorting and degradation

The correct processing, quality control and turnover of cellular RNA molecules are critical to many aspects in the expression of genetic information. In eukaryotes, two major pathways of mRNA decay exist and both pathways are initiated by poly(A) shortening of the mRNA. In the 5' to 3' pathway, this is followed by decapping which then permits the 5' to 3' exonucleolytic degradation of transcripts. In the 3' to 5' pathway, the exosome, a large multisubunit complex, plays a key role. The exosome exists in archaeal cells, too. In bacteria, endoribonuclease E, a key enzyme involved in RNA decay and processing, organizes a protein complex called degradosome. RNase E or R interacts with the phosphate-dependent exoribonuclease polynucleotide phosphorylase, DEAD-box helicases, and additional factors in the RNA-degrading complex.

Genes
EN73_03675: enolase [K01689; EC 4.2.1.11]
EN73_01280: polynucleotide phosphorylase [K00962; EC 2.7.7.8]
EN73_07315: ribonuclease R [K12573; EC 3.1.13.1]
EN73_04325: RNA helicase [K05592; EC 5.6.2.7]
EN73_01810: ribonuclease [K18682; EC 3.1.-.-]
EN73_08630: ribonuclease J [K12574; EC 3.1.-.-]
EN73_06110: ribonuclease J [K12574; EC 3.1.-.-]
EN73_05005: 6-phosphofructokinase [K00850; EC 2.7.1.11]
dnaK (EN73_00730): molecular chaperone DnaK [K04043]
groEL (EN73_09920): molecular chaperone GroEL [K04077; EC 5.6.1.7]
